Pathway: Sulfur cycle - Aerococcus urinaehominis
KEGG pathway auh01320
Organism: Aerococcus urinaehominis (Prokaryotes > Bacteria > Bacilli > Aerococcus)
Derived from the reference map by orthology, which does not show that the pathway is active here.
Class: Pathway map

Sulfur is one of the six most common chemical elements CHNOPS that constitute living organisms. This map shows a biogeochemical cycle of sulfur compounds and how different microorganisms are responsible for chemical transformations under different environments including atmospheric, hydrospheric and lithospheric environments. Details of chemical reactions and responsible enzymes are shown in map00920 for Sulfur metabolism. Here chemical transformations are represented by KEGG modules, including sulfur reduction from elemental sulfur to hydrogen sulfide by sulfur-reducing bacteria and archaea, sulfide oxidation from hydrogen sulfide to elemental sulfur by sulfur-oxidizing phototrophs, sulfur oxidataion from thiosulfate to sulfate by sulfur-oxidizing chemotrophs, dissimilatory sulfate reduction by sulfate-reducing bacteria and archaea, and assimilatory sulfate reduction by both prokaryotes and eukaryotes excluding animals.

Reactions
Hydrogen sulfide => L-Cysteine. O-Acetyl-L-serine + Hydrogen sulfide <=> L-Cysteine + Acetate (R00897, EC 2.5.1.47). Catalysed by cysteine synthase: AWM75_00520, AWM75_03695.

Modules complete in this genome
Cysteine biosynthesis, serine => cysteine (M00021)
